results_no_weight_file (opencobra/cobratoolbox): Pyrimidine metabolism (part 2 of 2)
Organism: Escherichia coli str. K-12 substr. MG1655
339 reactions.
The model file names no subsystems; reactions are grouped by the subsystem or pathway that their identifiers have in BiGG, VMH, KEGG or MetaCyc, so a group may be only a fragment of its pathway.

reaction | equation | compartment | EC | gene rule | PMID
R00155_e: UDP diphosphohydrolase | H2O + UDP C9H11N2O12P2 ⇌ Phosphate + UMP C9H11N2O9P | extracellular space | - | - | -
R00158_e: ATP:nucleoside-phosphate phosphotransferase | UMP C9H11N2O9P + ATP C10H12N5O13P3 ⇌ ADP C10H12N5O10P2 + UDP C9H11N2O12P2 | extracellular space | - | - | -
R00438_e: Polyribonucleotide:orthophosphate nucleotidyltransferase | Phosphate ⇌ UDP C9H11N2O12P2 | extracellular space | - | - | -
R00967_e: UTP:uridine 5'-phosphotransferase | uri + UTP C9H11N2O15P3 ⇌ UMP C9H11N2O9P + UDP C9H11N2O12P2 | extracellular space | - | - | -
R00287_e: UDPglucose pyrophosphohydrolase | H2O + udpg ⇌ g1p + UMP C9H11N2O9P | extracellular space | - | - | -
R00662_e: Uridine triphosphate pyrophosphohydrolase | H2O + UTP C9H11N2O15P3 ⇌ UMP C9H11N2O9P + Diphosphate | extracellular space | - | - | -
R00963_e: Uridine 5'-monophosphate phosphohydrolase | H2O + UMP C9H11N2O9P ⇌ Phosphate + uri | extracellular space | - | - | -
R00964_e: ATP:uridine 5'-phosphotransferase | uri + ATP C10H12N5O13P3 ⇌ UMP C9H11N2O9P + ADP C10H12N5O10P2 | extracellular space | - | - | -
R00965_e: Orotidine-5'-phosphate carboxy-lyase | Orotidine 5'-phosphate ⇌ CO2 + UMP C9H11N2O9P | extracellular space | - | - | -
R00968_e: GTP:uridine 5'-phosphotransferase | GTP C10H12N5O14P3 + uri ⇌ GDP C10H12N5O11P2 + UMP C9H11N2O9P | extracellular space | - | - | -
R00969_e: P1,P4-Bis(5'-nucleosyl)-tetraphosphate nucleotidohydrolase | H2O + UppppU ⇌ UMP C9H11N2O9P + UTP C9H11N2O15P3 | extracellular space | - | - | -
R00970_e: ITP:uridine 5'-phosphotransferase | uri + ITP C10H11N4O14P3 ⇌ UMP C9H11N2O9P + IDP C10H11N4O11P2 | extracellular space | - | - | -
R01549_e: dATP:uridine 5'-phosphotransferase | uri + DATP C10H12N5O12P3 ⇌ UMP C9H11N2O9P + DADP C10H12N5O9P2 | extracellular space | - | - | -
R01880_e: dGTP:uridine 5'-phosphotransferase | uri + DGTP C10H12N5O13P3 ⇌ UMP C9H11N2O9P + DGDP C10H12N5O10P2 | extracellular space | - | - | -
R02097_e: dTTP:uridine 5'-phosphotransferase | uri + DTTP C10H13N2O14P3 ⇌ UMP C9H11N2O9P + DTDP C10H13N2O11P2 | extracellular space | - | - | -
R02327_e: dCTP:uridine 5'-phosphotransferase | uri + DCTP C9H12N3O13P3 ⇌ UMP C9H11N2O9P + DCDP C9H12N3O10P2 | extracellular space | - | - | -
R01665_e: ATP:CMP phosphotransferase | DCMP C9H12N3O7P + ATP C10H12N5O13P3 ⇌ ADP C10H12N5O10P2 + DCDP C9H12N3O10P2 | extracellular space | - | - | -
R01667_e: dCDP nucleotidohydrolase | H2O + DCDP C9H12N3O10P2 ⇌ DCMP C9H12N3O7P + Phosphate | extracellular space | - | - | -
R01663_e: dCMP aminohydrolase | DCMP C9H12N3O7P + H2O ⇌ DUMP C9H11N2O8P + NH3 | extracellular space | - | - | -
R02098_e: ATP:dTMP phosphotransferase | DUMP C9H11N2O8P + ATP C10H12N5O13P3 ⇌ ADP C10H12N5O10P2 + DUDP C9H11N2O11P2 | extracellular space | - | - | -
R02330_e: dUTP nucleotidohydrolase | H2O + DUTP C9H11N2O14P3 ⇌ Phosphate + DUDP C9H11N2O11P2 | extracellular space | - | - | -
R02331_e: ATP:nucleoside-diphosphate phosphatransferase | ATP C10H12N5O13P3 + DUDP C9H11N2O11P2 ⇌ ADP C10H12N5O10P2 + DUTP C9H11N2O14P3 | extracellular space | - | - | -
R02023_e: Ribonucleotide reductase: UTP | H2O + Oxidized thioredoxin + DUTP C9H11N2O14P3 ⇌ UTP C9H11N2O15P3 + Reduced thioredoxin | extracellular space | - | - | -
R02024_e: 2'-Deoxycytidine diphosphate:oxidized-thioredoxin 2'-oxidoreductase | H2O + DCDP C9H12N3O10P2 + Oxidized thioredoxin ⇌ CDP C9H12N3O11P2 + Reduced thioredoxin | extracellular space | - | - | -
R00569_e: CTP diphosphohydrolase | H2O + CTP C9H12N3O14P3 ⇌ Phosphate + CDP C9H12N3O11P2 | extracellular space | - | - | -
R00570_e: ATP:nucleoside-diphosphate phosphatransferase | ATP C10H12N5O13P3 + CDP C9H12N3O11P2 ⇌ ADP C10H12N5O10P2 + CTP C9H12N3O14P3 | extracellular space | - | - | -
R00571_e: UTP:ammonia ligase(ADP-forming) | ATP C10H12N5O13P3 + NH3 + UTP C9H11N2O15P3 ⇌ Phosphate + ADP C10H12N5O10P2 + CTP C9H12N3O14P3 | extracellular space | - | - | -
R00573_e: UTP:ammonia ligase(ADP-forming) | H2O + ATP C10H12N5O13P3 + L-Glutamine + UTP C9H11N2O15P3 ⇌ glu-L + Phosphate + ADP C10H12N5O10P2 + CTP C9H12N3O14P3 | extracellular space | - | - | -
R00575_e: Carbon-dioxide:L-glutamine amido-ligase (ADP-forming, | H2O + 2 ATP C10H12N5O13P3 + L-Glutamine + hco3 ⇌ glu-L + Phosphate + 2 ADP C10H12N5O10P2 + cbp | extracellular space | - | - | -
R01397_e: Carbamoyl-phosphate:L-aspartate carbamoyltransferase | asp-L + cbp ⇌ Phosphate + N-Carbamoyl-L-aspartate | extracellular space | - | - | -
R01993_e: (S)-Dihydroorotate amidohydrolase | H2O + (S)-Dihydroorotate ⇌ N-Carbamoyl-L-aspartate | extracellular space | - | - | -
R00443_e: UTP:RNA uridylyltransferase | UTP C9H11N2O15P3 ⇌ Diphosphate | extracellular space | - | - | -
R02100_e: dUTP nucleotidohydrolase | H2O + DUTP C9H11N2O14P3 ⇌ DUMP C9H11N2O8P + Diphosphate | extracellular space | - | - | -
R02099_e: ATP:deoxyuridine 5'-phosphotransferase | duri + ATP C10H12N5O13P3 ⇌ DUMP C9H11N2O8P + ADP C10H12N5O10P2 | extracellular space | - | - | -
R02101_e: 5,10-Methylenetetrahydrofolate:dUMP C-methyltransferase | DUMP C9H11N2O8P + 5,10-Methylenetetrahydrofolate ⇌ DTMP C10H13N2O8P + dhf | extracellular space | - | - | -
R02102_e: 5'-nucleotidase (dUMP) | DUMP C9H11N2O8P + H2O ⇌ duri + Phosphate | extracellular space | - | - | -
R02485_e: Deoxycytidine aminohydrolase | dcyt + H2O ⇌ duri + NH3 | extracellular space | - | - | -
R07307_e: dCTP aminohydrolase (dUMP-forming) | 2 H2O + DCTP C9H12N3O13P3 ⇌ DUMP C9H11N2O8P + Diphosphate + NH3 | extracellular space | - | - | -
R02325_e: dCTP aminohydrolase | H2O + DCTP C9H12N3O13P3 ⇌ NH3 + DUTP C9H11N2O14P3 | extracellular space | - | - | -
R02332_e: dUTP:uridine 5'-phosphotransferase | uri + DUTP C9H11N2O14P3 ⇌ UMP C9H11N2O9P + DUDP C9H11N2O11P2 | extracellular space | - | - | -
R01664_e: 2'-Deoxycytidine 5'-monophosphate phosphohydrolase | DCMP C9H12N3O7P + H2O ⇌ dcyt + Phosphate | extracellular space | - | - | -
R01666_e: ATP:deoxycitidine 5'-phosphotransferase | dcyt + ATP C10H12N5O13P3 ⇌ DCMP C9H12N3O7P + ADP C10H12N5O10P2 | extracellular space | - | - | -
R01668_e: dCTP nucleotidohydrolase | H2O + DCTP C9H12N3O13P3 ⇌ DCMP C9H12N3O7P + Diphosphate | extracellular space | - | - | -
R02326_e: ATP:nucleoside-diphosphate phosphatransferase | ATP C10H12N5O13P3 + DCDP C9H12N3O10P2 ⇌ ADP C10H12N5O10P2 + DCTP C9H12N3O13P3 | extracellular space | - | - | -
R00377_e: Deoxycytidine triphosphate:DNA deoxynucleotidyltransferase | DCTP C9H12N3O13P3 ⇌ Diphosphate | extracellular space | - | - | -
R01877_e: Uridine 3'-monophosphate phosphohydrolase | 3 UMP C9H11N2O9P + H2O ⇌ Phosphate + uri | extracellular space | - | - | -
R01878_e: Cytidine aminohydrolase | cytd + H2O ⇌ uri + NH3 | extracellular space | - | - | -
R02370_e: Cytidine 3'-phosphate phosphohydrolase | 3 CMP C9H12N3O8P + H2O ⇌ cytd + Phosphate | extracellular space | - | - | -
R02269_e: 5,6-Dihydrouracil amidohydrolase | H2O + 5,6-dihydrouracil ⇌ 3-Ureidopropanoate | extracellular space | - | - | -
R00905_e: N-Carbamoyl-beta-alanine amidohydrolase | H2O + 3-Ureidopropanoate ⇌ CO2 + NH3 + beta-Alanine | extracellular space | - | - | -
R03055_e: 5,6-Dihydrothymine amidohydrolase | H2O + 5,6-Dihydrothymine ⇌ 3uib | extracellular space | - | - | -
R04666_e: 3-Ureidoisobutyrate amidohydrolase | H2O + 3uib ⇌ CO2 + NH3 + 3-Aminoisobutanoate | extracellular space | - | - | -
R03538_e: 2',3'-Cyclic UMP 3'-nucleotidohydrolase | 2',3'-Cyclic UMP + H2O ⇌ 3 UMP C9H11N2O9P | extracellular space | - | - | -
R03929_e: 2',3'-Cyclic CMP 3'-nucleotidohydrolase | 2',3'-Cyclic CMP + H2O ⇌ 3 CMP C9H12N3O8P | extracellular space | - | - | -
R09289_e: 3-hydroxypropionate dehydrogenase (NADP+) | NADP+ + 3hpp ⇌ H+ + NADPH + msa | extracellular space | - | - | -
R00139_p: rxn00107 | ATP C10H12N5O13P3 + 2'-Deoxy-5-hydroxymethylcytidine-5'-diphosphate ⇌ ADP C10H12N5O10P2 + 2'-Deoxy-5-hydroxymethylcytidine-5'-triphosphate | periplasm | - | - | -
R00140_p: rxn00108 | ADP C10H12N5O10P2 + 2'-Deoxy-5-hydroxymethylcytidine-5'-diphosphate ⇌ ATP C10H12N5O13P3 + 5-Hydroxymethyldeoxycytidylate | periplasm | - | - | -
R01669_p: 5,10-Methylenetetrahydrofolate:deoxycytidylate | DCMP C9H12N3O7P + H2O + 5,10-Methylenetetrahydrofolate ⇌ 5-Hydroxymethyldeoxycytidylate + thf | periplasm | - | - | -
R06613_p: 5,10-methylenetetrahydrofolate,FADH2:dUMP C-methyltransferase | DUMP C9H11N2O8P + FADH2 + 5,10-Methylenetetrahydrofolate ⇌ DTMP C10H13N2O8P + FAD + thf | periplasm | - | - | -
R01567_p: ATP:thymidine 5'-phosphotransferase | Thymidine C10H14N2O5 + ATP C10H12N5O13P3 ⇌ DTMP C10H13N2O8P + ADP C10H12N5O10P2 | periplasm | - | - | -
R01569_p: Thymidylate 5'-phosphohydrolase | DTMP C10H13N2O8P + H2O ⇌ Phosphate + Thymidine C10H14N2O5 | periplasm | - | - | -
R01570_p: Thymidine:orthophosphate deoxyribosyltransferase | Phosphate + Thymidine C10H14N2O5 ⇌ thym + 2-Deoxy-D-ribose 1-phosphate | periplasm | - | - | -
R02484_p: deoxyuridine:orthophosphate 2-deoxy-D-ribosyltransferase | duri + Phosphate ⇌ ura + 2-Deoxy-D-ribose 1-phosphate | periplasm | - | - | -
R00966_p: UMP:pyrophosphate phosphoribosyltransferase | UMP C9H11N2O9P + Diphosphate ⇌ ura + prpp | periplasm | - | - | -
R01870_p: Orotidine-5'-phosphate:pyrophosphate phosphoribosyltransferase | Diphosphate + Orotidine 5'-phosphate ⇌ orot + prpp | periplasm | - | - | -
R01867_p: (S)-Dihydroorotate:oxygen oxidoreductase | O2 + (S)-Dihydroorotate ⇌ h2o2 + orot | periplasm | - | - | -
R01868_p: (S)-dihydroorotate:quinone oxidoreductase | C15602 + (S)-Dihydroorotate ⇌ orot + Reduced quinone | periplasm | - | - | -
R01869_p: (S)-Dihydroorotate:(acceptor) oxidoreductase | NAD+ + (S)-Dihydroorotate ⇌ H+ + orot + NADH | periplasm | - | - | -
R00974_p: Cytosine aminohydrolase | csn + H2O ⇌ ura + NH3 | periplasm | - | - | -
R00976_p: uracil:acceptor oxidoreductase | H2O + ura + A ⇌ AH2 + Malonylurea | periplasm | - | - | -
R01413_p: thymine:acceptor oxidoreductase | H2O + thym + A ⇌ AH2 + 5-Methylbarbiturate | periplasm | - | - | -
R03870_p: 5-Methylbarbiturate amidohydrolase | 2 H2O + 5-Methylbarbiturate ⇌ Urea CH4N2O + Methylmalonate | periplasm | - | - | -
R07629_p: 3-oxo-3-ureidopropanoate amidohydrolase (urea- and malonate-forming) | H2O + Malonuric acid ⇌ Urea CH4N2O + HC00319 | periplasm | - | - | -
R02139_p: Barbiturate amidohydrolase | H2O + Malonylurea ⇌ Malonuric acid | periplasm | - | - | -
R00977_p: 5,6-Dihydrouracil:NAD+ oxidoreductase | NAD+ + 5,6-dihydrouracil ⇌ H+ + ura + NADH | periplasm | - | - | -
R00978_p: 5,6-Dihydrouracil:NADP+ oxidoreductase | NADP+ + 5,6-dihydrouracil ⇌ H+ + ura + NADPH | periplasm | - | - | -
R01055_p: Uracil hydro-lyase (adding D-ribose 5-phosphate) | r5p + ura ⇌ H2O + Pseudouridine 5'-phosphate | periplasm | - | - | -
R03315_p: ATP:pseudouridine 5'-phosphotransferase | ATP C10H12N5O13P3 + Pseudouridine ⇌ ADP C10H12N5O10P2 + Pseudouridine 5'-phosphate | periplasm | - | - | -
R01080_p: Uridine ribohydrolase | H2O + uri ⇌ rib-D + ura | periplasm | - | - | -
R02137_p: Cytidine ribohydrolase | cytd + H2O ⇌ csn + rib-D | periplasm | - | - | -
R00510_p: Cytidine-5'-monophosphate phosphoribo(deoxyribo)hydrolase | CMP C9H12N3O8P + H2O ⇌ csn + r5p | periplasm | - | - | -
R02296_p: Cytidine:orthophosphate alpha-D-ribosyltransferase | cytd + Phosphate ⇌ csn + Ribose 1-phosphate | periplasm | - | - | -
R01876_p: Uridine:orthophosphate ribosyltransferase | Phosphate + uri ⇌ ura + Ribose 1-phosphate | periplasm | - | - | -
R01411_p: 5-Methylcytosine aminohydrolase | H2O + 5-Methylcytosine ⇌ thym + NH3 | periplasm | - | - | -
R01414_p: 5,6-Dihydrothymine:NAD+ oxidoreductase | NAD+ + 5,6-Dihydrothymine ⇌ H+ + thym + NADH | periplasm | - | - | -
R01415_p: 5,6-Dihydrothymine:NADP+ oxidoreductase | NADP+ + 5,6-Dihydrothymine ⇌ H+ + thym + NADPH | periplasm | - | - | -
R02806_p: Nucleoside:purine(pyrimidine) deoxy-D-ribosyltransferase | Thymidine C10H14N2O5 + Base ⇌ thym + Deoxynucleoside | periplasm | - | - | -
R02092_p: dTDP diphosphohydrolase | H2O + DTDP C10H13N2O11P2 ⇌ DTMP C10H13N2O8P + Phosphate | periplasm | - | - | -
R02094_p: ATP:dTMP phosphotransferase | DTMP C10H13N2O8P + ATP C10H12N5O13P3 ⇌ ADP C10H12N5O10P2 + DTDP C10H13N2O11P2 | periplasm | - | - | -
R02093_p: ATP:nucleoside-diphosphate phosphatransferase | ATP C10H12N5O13P3 + DTDP C10H13N2O11P2 ⇌ ADP C10H12N5O10P2 + DTTP C10H13N2O14P3 | periplasm | - | - | -
R00378_p: Thymidine triphosphate:DNA deoxynucleotidyltransferase | DTTP C10H13N2O14P3 ⇌ Diphosphate | periplasm | - | - | -
R02095_p: dTTP nucleotidohydrolase | H2O + DTTP C10H13N2O14P3 ⇌ Phosphate + DTDP C10H13N2O11P2 | periplasm | - | - | -
R02096_p: dTTP:cytidine 5'-phosphotransferase | cytd + DTTP C10H13N2O14P3 ⇌ CMP C9H12N3O8P + DTDP C10H13N2O11P2 | periplasm | - | - | -
R00511_p: Cytidine-5'-monophosphate phosphohydrolase | CMP C9H12N3O8P + H2O ⇌ cytd + Phosphate | periplasm | - | - | -
R00513_p: ATP:cytidine 5'-phosphotransferase | cytd + ATP C10H12N5O13P3 ⇌ CMP C9H12N3O8P + ADP C10H12N5O10P2 | periplasm | - | - | -
R00512_p: ATP:CMP phosphotransferase | CMP C9H12N3O8P + ATP C10H12N5O13P3 ⇌ ADP C10H12N5O10P2 + CDP C9H12N3O11P2 | periplasm | - | - | -
R00440_p: Polyribonucleotide:orthophosphate nucleotidyltransferase | Phosphate ⇌ CDP C9H12N3O11P2 | periplasm | - | - | -
R00514_p: CDP diphosphohydrolase | H2O + CDP C9H12N3O11P2 ⇌ CMP C9H12N3O8P + Phosphate | periplasm | - | - | -
R00515_p: CTP pyrophosphohydrolase | H2O + CTP C9H12N3O14P3 ⇌ CMP C9H12N3O8P + Diphosphate | periplasm | - | - | -
R00516_p: UTP:cytidine 5'-phosphotransferase | cytd + UTP C9H11N2O15P3 ⇌ CMP C9H12N3O8P + UDP C9H11N2O12P2 | periplasm | - | - | -
R00517_p: GTP:cytidine 5'-phosphotransferase | cytd + GTP C10H12N5O14P3 ⇌ CMP C9H12N3O8P + GDP C10H12N5O11P2 | periplasm | - | - | -
R00962_p: ITP:cytidine 5'-phosphotransferase | cytd + ITP C10H11N4O14P3 ⇌ CMP C9H12N3O8P + IDP C10H11N4O11P2 | periplasm | - | - | -
R01548_p: dATP:cytidine 5'-phosphotransferase | cytd + DATP C10H12N5O12P3 ⇌ CMP C9H12N3O8P + DADP C10H12N5O9P2 | periplasm | - | - | -
R02091_p: dGTP:cytidine 5'-phosphotransferase | cytd + DGTP C10H12N5O13P3 ⇌ CMP C9H12N3O8P + DGDP C10H12N5O10P2 | periplasm | - | - | -
R02371_p: dCTP:cytidine 5'-phosphotransferase | cytd + DCTP C9H12N3O13P3 ⇌ CMP C9H12N3O8P + DCDP C9H12N3O10P2 | periplasm | - | - | -
R02372_p: dUTP:cytidine 5'-phosphotransferase | cytd + DUTP C9H11N2O14P3 ⇌ CMP C9H12N3O8P + DUDP C9H11N2O11P2 | periplasm | - | - | -
R02018_p: 2'-Deoxyuridine 5'-diphosphate:oxidized-thioredoxin | H2O + Oxidized thioredoxin + DUDP C9H11N2O11P2 ⇌ UDP C9H11N2O12P2 + Reduced thioredoxin | periplasm | - | - | -
R02016_p: TRDR | NADP+ + Reduced thioredoxin ⇌ H+ + NADPH + Oxidized thioredoxin | periplasm | - | - | -
R02022_p: Ribonucleotide reductase: CTP | H2O + DCTP C9H12N3O13P3 + Oxidized thioredoxin ⇌ CTP C9H12N3O14P3 + Reduced thioredoxin | periplasm | - | - | -
R00442_p: Uridine triphosphate:RNA nucleotidyltransferase (DNA-directed) | CTP C9H12N3O14P3 ⇌ Diphosphate | periplasm | - | - | -
R00568_p: CTP aminohydrolase | H2O + CTP C9H12N3O14P3 ⇌ NH3 + UTP C9H11N2O15P3 | periplasm | - | - | -
R00156_p: ATP:nucleoside-diphosphate phosphatransferase | ATP C10H12N5O13P3 + UDP C9H11N2O12P2 ⇌ ADP C10H12N5O10P2 + UTP C9H11N2O15P3 | periplasm | - | - | -
R00159_p: UTP diphosphohydrolase | H2O + UTP C9H11N2O15P3 ⇌ Phosphate + UDP C9H11N2O12P2 | periplasm | - | - | -
R00155_p: UDP diphosphohydrolase | H2O + UDP C9H11N2O12P2 ⇌ Phosphate + UMP C9H11N2O9P | periplasm | - | - | -
R00158_p: ATP:nucleoside-phosphate phosphotransferase | UMP C9H11N2O9P + ATP C10H12N5O13P3 ⇌ ADP C10H12N5O10P2 + UDP C9H11N2O12P2 | periplasm | - | - | -
R00438_p: Polyribonucleotide:orthophosphate nucleotidyltransferase | Phosphate ⇌ UDP C9H11N2O12P2 | periplasm | - | - | -
R00967_p: UTP:uridine 5'-phosphotransferase | uri + UTP C9H11N2O15P3 ⇌ UMP C9H11N2O9P + UDP C9H11N2O12P2 | periplasm | - | - | -
R00287_p: UDPglucose pyrophosphohydrolase | H2O + udpg ⇌ g1p + UMP C9H11N2O9P | periplasm | - | - | -
R00662_p: Uridine triphosphate pyrophosphohydrolase | H2O + UTP C9H11N2O15P3 ⇌ UMP C9H11N2O9P + Diphosphate | periplasm | - | - | -
R00963_p: Uridine 5'-monophosphate phosphohydrolase | H2O + UMP C9H11N2O9P ⇌ Phosphate + uri | periplasm | - | - | -
R00964_p: ATP:uridine 5'-phosphotransferase | uri + ATP C10H12N5O13P3 ⇌ UMP C9H11N2O9P + ADP C10H12N5O10P2 | periplasm | - | - | -
R00965_p: Orotidine-5'-phosphate carboxy-lyase | Orotidine 5'-phosphate ⇌ CO2 + UMP C9H11N2O9P | periplasm | - | - | -
R00968_p: GTP:uridine 5'-phosphotransferase | GTP C10H12N5O14P3 + uri ⇌ GDP C10H12N5O11P2 + UMP C9H11N2O9P | periplasm | - | - | -
R00969_p: P1,P4-Bis(5'-nucleosyl)-tetraphosphate nucleotidohydrolase | H2O + UppppU ⇌ UMP C9H11N2O9P + UTP C9H11N2O15P3 | periplasm | - | - | -
R00970_p: ITP:uridine 5'-phosphotransferase | uri + ITP C10H11N4O14P3 ⇌ UMP C9H11N2O9P + IDP C10H11N4O11P2 | periplasm | - | - | -
R01549_p: dATP:uridine 5'-phosphotransferase | uri + DATP C10H12N5O12P3 ⇌ UMP C9H11N2O9P + DADP C10H12N5O9P2 | periplasm | - | - | -
R01880_p: dGTP:uridine 5'-phosphotransferase | uri + DGTP C10H12N5O13P3 ⇌ UMP C9H11N2O9P + DGDP C10H12N5O10P2 | periplasm | - | - | -
R02097_p: dTTP:uridine 5'-phosphotransferase | uri + DTTP C10H13N2O14P3 ⇌ UMP C9H11N2O9P + DTDP C10H13N2O11P2 | periplasm | - | - | -
R02327_p: dCTP:uridine 5'-phosphotransferase | uri + DCTP C9H12N3O13P3 ⇌ UMP C9H11N2O9P + DCDP C9H12N3O10P2 | periplasm | - | - | -
R01665_p: ATP:CMP phosphotransferase | DCMP C9H12N3O7P + ATP C10H12N5O13P3 ⇌ ADP C10H12N5O10P2 + DCDP C9H12N3O10P2 | periplasm | - | - | -
R01667_p: dCDP nucleotidohydrolase | H2O + DCDP C9H12N3O10P2 ⇌ DCMP C9H12N3O7P + Phosphate | periplasm | - | - | -
R01663_p: dCMP aminohydrolase | DCMP C9H12N3O7P + H2O ⇌ DUMP C9H11N2O8P + NH3 | periplasm | - | - | -
R02098_p: ATP:dTMP phosphotransferase | DUMP C9H11N2O8P + ATP C10H12N5O13P3 ⇌ ADP C10H12N5O10P2 + DUDP C9H11N2O11P2 | periplasm | - | - | -
R02330_p: dUTP nucleotidohydrolase | H2O + DUTP C9H11N2O14P3 ⇌ Phosphate + DUDP C9H11N2O11P2 | periplasm | - | - | -
R02331_p: ATP:nucleoside-diphosphate phosphatransferase | ATP C10H12N5O13P3 + DUDP C9H11N2O11P2 ⇌ ADP C10H12N5O10P2 + DUTP C9H11N2O14P3 | periplasm | - | - | -
R02023_p: Ribonucleotide reductase: UTP | H2O + Oxidized thioredoxin + DUTP C9H11N2O14P3 ⇌ UTP C9H11N2O15P3 + Reduced thioredoxin | periplasm | - | - | -
R02024_p: 2'-Deoxycytidine diphosphate:oxidized-thioredoxin 2'-oxidoreductase | H2O + DCDP C9H12N3O10P2 + Oxidized thioredoxin ⇌ CDP C9H12N3O11P2 + Reduced thioredoxin | periplasm | - | - | -
R00569_p: CTP diphosphohydrolase | H2O + CTP C9H12N3O14P3 ⇌ Phosphate + CDP C9H12N3O11P2 | periplasm | - | - | -
R00570_p: ATP:nucleoside-diphosphate phosphatransferase | ATP C10H12N5O13P3 + CDP C9H12N3O11P2 ⇌ ADP C10H12N5O10P2 + CTP C9H12N3O14P3 | periplasm | - | - | -
R00571_p: UTP:ammonia ligase(ADP-forming) | ATP C10H12N5O13P3 + NH3 + UTP C9H11N2O15P3 ⇌ Phosphate + ADP C10H12N5O10P2 + CTP C9H12N3O14P3 | periplasm | - | - | -
R00573_p: UTP:ammonia ligase(ADP-forming) | H2O + ATP C10H12N5O13P3 + L-Glutamine + UTP C9H11N2O15P3 ⇌ glu-L + Phosphate + ADP C10H12N5O10P2 + CTP C9H12N3O14P3 | periplasm | - | - | -
R00575_p: Carbon-dioxide:L-glutamine amido-ligase (ADP-forming, | H2O + 2 ATP C10H12N5O13P3 + L-Glutamine + hco3 ⇌ glu-L + Phosphate + 2 ADP C10H12N5O10P2 + cbp | periplasm | - | - | -
R01397_p: Carbamoyl-phosphate:L-aspartate carbamoyltransferase | asp-L + cbp ⇌ Phosphate + N-Carbamoyl-L-aspartate | periplasm | - | - | -
R01993_p: (S)-Dihydroorotate amidohydrolase | H2O + (S)-Dihydroorotate ⇌ N-Carbamoyl-L-aspartate | periplasm | - | - | -
R00443_p: UTP:RNA uridylyltransferase | UTP C9H11N2O15P3 ⇌ Diphosphate | periplasm | - | - | -
R02100_p: dUTP nucleotidohydrolase | H2O + DUTP C9H11N2O14P3 ⇌ DUMP C9H11N2O8P + Diphosphate | periplasm | - | - | -
R02099_p: ATP:deoxyuridine 5'-phosphotransferase | duri + ATP C10H12N5O13P3 ⇌ DUMP C9H11N2O8P + ADP C10H12N5O10P2 | periplasm | - | - | -
R02101_p: 5,10-Methylenetetrahydrofolate:dUMP C-methyltransferase | DUMP C9H11N2O8P + 5,10-Methylenetetrahydrofolate ⇌ DTMP C10H13N2O8P + dhf | periplasm | - | - | -
R02102_p: 5'-nucleotidase (dUMP) | DUMP C9H11N2O8P + H2O ⇌ duri + Phosphate | periplasm | - | - | -
R02485_p: Deoxycytidine aminohydrolase | dcyt + H2O ⇌ duri + NH3 | periplasm | - | - | -
R07307_p: dCTP aminohydrolase (dUMP-forming) | 2 H2O + DCTP C9H12N3O13P3 ⇌ DUMP C9H11N2O8P + Diphosphate + NH3 | periplasm | - | - | -
R02325_p: dCTP aminohydrolase | H2O + DCTP C9H12N3O13P3 ⇌ NH3 + DUTP C9H11N2O14P3 | periplasm | - | - | -
R02332_p: dUTP:uridine 5'-phosphotransferase | uri + DUTP C9H11N2O14P3 ⇌ UMP C9H11N2O9P + DUDP C9H11N2O11P2 | periplasm | - | - | -
R01664_p: 2'-Deoxycytidine 5'-monophosphate phosphohydrolase | DCMP C9H12N3O7P + H2O ⇌ dcyt + Phosphate | periplasm | - | - | -
R01666_p: ATP:deoxycitidine 5'-phosphotransferase | dcyt + ATP C10H12N5O13P3 ⇌ DCMP C9H12N3O7P + ADP C10H12N5O10P2 | periplasm | - | - | -
R01668_p: dCTP nucleotidohydrolase | H2O + DCTP C9H12N3O13P3 ⇌ DCMP C9H12N3O7P + Diphosphate | periplasm | - | - | -
R02326_p: ATP:nucleoside-diphosphate phosphatransferase | ATP C10H12N5O13P3 + DCDP C9H12N3O10P2 ⇌ ADP C10H12N5O10P2 + DCTP C9H12N3O13P3 | periplasm | - | - | -
R00377_p: Deoxycytidine triphosphate:DNA deoxynucleotidyltransferase | DCTP C9H12N3O13P3 ⇌ Diphosphate | periplasm | - | - | -
R01877_p: Uridine 3'-monophosphate phosphohydrolase | 3 UMP C9H11N2O9P + H2O ⇌ Phosphate + uri | periplasm | - | - | -
R01878_p: Cytidine aminohydrolase | cytd + H2O ⇌ uri + NH3 | periplasm | - | - | -
R02370_p: Cytidine 3'-phosphate phosphohydrolase | 3 CMP C9H12N3O8P + H2O ⇌ cytd + Phosphate | periplasm | - | - | -
R02269_p: 5,6-Dihydrouracil amidohydrolase | H2O + 5,6-dihydrouracil ⇌ 3-Ureidopropanoate | periplasm | - | - | -
R00905_p: N-Carbamoyl-beta-alanine amidohydrolase | H2O + 3-Ureidopropanoate ⇌ CO2 + NH3 + beta-Alanine | periplasm | - | - | -
R03055_p: 5,6-Dihydrothymine amidohydrolase | H2O + 5,6-Dihydrothymine ⇌ 3uib | periplasm | - | - | -
R04666_p: 3-Ureidoisobutyrate amidohydrolase | H2O + 3uib ⇌ CO2 + NH3 + 3-Aminoisobutanoate | periplasm | - | - | -
R03538_p: 2',3'-Cyclic UMP 3'-nucleotidohydrolase | 2',3'-Cyclic UMP + H2O ⇌ 3 UMP C9H11N2O9P | periplasm | - | - | -
R03929_p: 2',3'-Cyclic CMP 3'-nucleotidohydrolase | 2',3'-Cyclic CMP + H2O ⇌ 3 CMP C9H12N3O8P | periplasm | - | - | -
R09289_p: 3-hydroxypropionate dehydrogenase (NADP+) | NADP+ + 3hpp ⇌ H+ + NADPH + msa | periplasm | - | - | -